Reactions with no subsystem in Homo sapiens
Subsystem of NCI_H322M_Zielinski_2017_core (PhysiCelldFBA/dfba_sbml_models), a genome-scale metabolic model of Homo sapiens. It holds 21 reactions and 15 genes.

- 2 Acetyl-CoA <=> Acetoacetyl-CoA + CoA in the cytosol. acetyl-CoA C-acetyltransferase, encoded by ACAT2.
- Acetoacetyl-CoA + Acetyl-CoA + H2O => CoA + H+ + Hydroxymethylglutaryl-CoA in the cytosol. Hydroxymethylglutaryl CoA synthase (ir), encoded by HMGCS1 or HMGCS1.
- 2 Acetyl-CoA <=> Acetoacetyl-CoA + CoA in the mitochondrion. acetyl-CoA C-acetyltransferase, mitochondrial, encoded by (HADHA and HADHB) or ACAT1.
- N6-(1,2-Dicarboxyethyl)-AMP => AMP + Fumarate in the cytosol. adenylosuccinate lyase, encoded by ADSL or ADSL.
- (S)-2-[5-Amino-1-(5-phospho-D-ribosyl)imidazole-4-carboxamido]succinate => 5-Amino-1-(5-Phospho-D-ribosyl)imidazole-4-carboxamide + Fumarate in the cytosol. adenylosuccinate lyase, encoded by ADSL or ADSL.
- L-Aspartate + Carbamoyl phosphate <=> N-Carbamoyl-L-aspartate + H+ + Phosphate in the cytosol. aspartate carbamoyltransferase (reversible), encoded by CAD.
- 4,4-dimethylcholesta-8,14,24-trienol + H+ + NADPH <=> 4,4-dimethylzymosterol + NADP+ in the endoplasmic reticulum. C-14 sterol reductase, encoded by TM7SF2.
- Acetyl-CoA + L-Carnitine <=> O-Acetylcarnitine + CoA in the cytosol. carnitine O-acetyltransferase, no gene assigned.
- CMP + CTP <=> 2 CDP in the cytosol. cytidylate kinase (CMP,CTP), encoded by CMPK1.
- L-Glutamate + H2O + NAD+ => 2-Oxoglutarate + H+ + NADH + Ammonium in the mitochondrion. glutamate dehydrogenase (NAD) (mitochondrial), encoded by GLUD2 or GLUD1.
- Isocitrate + NADP+ <=> 2-Oxoglutarate + CO2 + NADPH in the mitochondrion. Isocitrate dehydrogenase (NADP+), encoded by IDH2.
- H+ + Bicarbonate <=> carbonic acid in the cytosol. carboxylic acid dissociation, no gene assigned.
- H2O + Stearoyl-CoA (n-C18:0CoA) <=> CoA + H+ + octadecanoate (n-C18:0) in the cytosol. RE0344C, encoded by ACOT6 or ACOT1 or BAAT.
- 0.587929 L-Alanine [cytosol] + 0.38028 L-Arginine [cytosol] + 0.323313 L-Asparagine [cytosol] + 0.261396 L-Aspartate [cytosol] + 35 ATP [cytosol] + 0.000624253 cardiolipin (homo sapiens) [cytosol] + 0.0334353 CTP [cytosol] + 0.00103217 diacylglycerol (homo sapiens) [cytosol] + 0.0145575 dATP [cytosol] + 0.00976962 dCTP [cytosol] + 0.0097481 dGTP [cytosol] + 0.0145463 dTTP [cytosol] + 0.319051 L-Glutamine [cytosol] + 0.387401 L-Glutamate [cytosol] + 0.504294 Glycine [cytosol] + 0.0344792 glycogen, structure 2 (glycogenin-1,6-{7[1,4-Glc], 4[1,4-Glc]}) [cytosol] + 0.055967 GTP [cytosol] + 35 H2O [cytosol] + 0.00829323 Hexadecanoate (n-C16:0) [cytosol] + 0.00331542 Hexadecenoate (n-C16:1) [cytosol] + 0.319813 L-Isoleucine [cytosol] + 0.548692 L-Leucine [cytosol] + 0.00247033 lysophosphatidylcholine (homo sapiens) [cytosol] + 0.552717 L-Lysine [cytosol] + 0.00145589 monoacylglycerol 2 (homo sapiens) [cytosol] + 0.00496087 octadecanoate (n-C18:0) [cytosol] + 0.0280855 octadecenoate (n-C18:1) [cytosol] + 0.0106446 phosphatidic acid (homo sapiens) [cytosol] + 0.0050159 phosphatidylinositol (homo sapiens) [cytosol] + 0.0228784 Phosphatidylcholine (homo sapiens) [cytosol] + 0.0182112 phosphatidylethanolamine (homo sapiens) [cytosol] + 0.170743 L-Phenylalanine [cytosol] + 0.00680845 phosphatidylserine (homo sapiens) [cytosol] + 0.385852 L-Serine [cytosol] + 0.0102153 sphingomyelin (homo sapiens) [cytosol] + 0.378004 L-Threonine [cytosol] + 0.0398475 L-Tryptophan [cytosol] + 0.150141 L-Tyrosine [cytosol] + 0.063323 UTP [cytosol] + 0.385554 L-Valine [cytosol] + 0.23785 L-Proline [mitochondrion] + 0.0291851 Cholesterol [endoplasmic reticulum] + 0.0249167 cholesterol ester [endoplasmic reticulum] => 35 ADP [cytosol] + 35 H+ [cytosol] + 35 Phosphate [cytosol]. biomass_reaction, no gene assigned.
- H2O + Octadecenoyl-CoA (n-C18:1CoA) => CoA + H+ + octadecenoate (n-C18:1) in the cytosol. RE3245C, no gene assigned.
- FAD + H+ + NADH => FADH2 + NAD+ in the cytosol. RE3347C, no gene assigned.
- NAD+ + L-Threonine => H+ + NADH + L-2-Amino-3-oxobutanoate in the cytosol. THR3D, no gene assigned.
- 10-Formyltetrahydrofolate + H2O + NADP+ => CO2 + H+ + NADPH + 5,6,7,8-Tetrahydrofolate in the mitochondrion. FTHFDHm, no gene assigned.
- NADPH => H+ + NADP+ in the cytosol. DM_nadph[c], no gene assigned.
- NADPH => H+ + NADP+ in the mitochondrion. DM_nadph[m], no gene assigned.
- NADH + NADP+ => NAD+ + NADPH in the mitochondrion. DM_nadh_trans[m], no gene assigned.

Genes: ACAT2, HADHA, HADHB, ACAT1, ADSL, CAD, TM7SF2, CMPK1, GLUD2, GLUD1, HMGCS1, IDH2, ACOT6, ACOT1, BAAT